GCA_014131695.1 (dienerlab/2026_strain_course): UMP biosynthesis I
Organism: an organism or community that the file does not name
8 reactions and 7 genes.

1. hydrogen-carbonate:L-glutamine amido-ligase (ADP-forming, carbamate-phosphorylating) (rxn00414_c0), EC 6.3.5.5
   H2O + 2 ATP + L-Glutamine + H2CO3 → Phosphate + 2 H+ + 2 ADP + L-Glutamate + Carbamoylphosphate  (cytosol)
   Genes: (CP036346_1_2579 or CP036346_1_2581) and CP036346_1_2580

2. Carbamoyl-phosphate:L-aspartate carbamoyltransferase (rxn01018_c0), EC 2.1.3.2
   Carbamoylphosphate + L-Aspartate ⇌ Phosphate + H+ + N-Carbamoyl-L-aspartate  (cytosol)
   Genes: CP036346_1_1110

3. (S)-Dihydroorotate amidohydrolase (rxn01465_c0), EC 3.5.2.3
   H2O + S-Dihydroorotate ⇌ H+ + N-Carbamoyl-L-aspartate  (cytosol)
   Genes: CP036346_1_1111

4. rxn07456 (rxn07456_c0), EC 6.3.5.5
   NH3 + 2 ATP + H2CO3 → Phosphate + 2 H+ + 2 ADP + Carbamoylphosphate  (cytosol)
   Genes: (CP036346_1_2579 or CP036346_1_2581) and CP036346_1_2580

5. (S)-dihydroorotate:quinone oxidoreductase (rxn08335_c0), EC 1.3.98.1
   S-Dihydroorotate + Ubiquinone-8 → Orotate + Ubiquinol-8  (cytosol)

6. Orotidine-5'-phosphate:diphosphate phospho-alpha-D-ribosyl-transferase (rxn01362_c0), EC 2.4.2.10
   PRPP + Orotate → PPi + H+ + Orotidylic acid  (cytosol)
   Genes: CP036346_1_1328

7. orotidine-5'-phosphate carboxy-lyase (UMP-forming) (rxn00710_c0), EC 4.1.1.23
   H+ + Orotidylic acid → CO2 + UMP  (cytosol)
   Genes: CP036346_1_1327

8. 5-fluorouridine monophosphate:diphosphate phospho-alpha-D-ribosyl-transferase (rxn11759_c0), EC 2.4.2.10
   PRPP + 5-FU → PPi + 5-Fluorouridine monophosphate  (cytosol)
   Genes: CP036346_1_1328